A KEGG organism pathway
Organism: Klebsiella variicola DX120E (Prokaryotes > Bacteria > Enterobacteria > Klebsiella)
Projected from a reference pathway through KEGG orthologs, so not all of it need apply to this organism.

## Reaction sequence 1
1. D-Fructose 6-phosphate => D-Glucosamine 6-phosphate. L-Glutamine + D-Fructose 6-phosphate <=> L-Glutamate + D-Glucosamine 6-phosphate (R00768, EC 2.6.1.16). Catalysed by glutamine---fructose-6-phosphate transaminase (isomerizing): KR75_08190.
2. D-Glucosamine 6-phosphate => alpha-D-Glucosamine 1-phosphate. alpha-D-Glucosamine 1-phosphate <=> D-Glucosamine 6-phosphate (R02060, EC 5.4.2.10). Catalysed by phosphoglucosamine mutase: KR75_05470.
3. alpha-D-Glucosamine 1-phosphate => N-Acetyl-alpha-D-glucosamine 1-phosphate. Acetyl-CoA + alpha-D-Glucosamine 1-phosphate <=> CoA + N-Acetyl-alpha-D-glucosamine 1-phosphate (R05332, EC 2.3.1.157). Catalysed by bifunctional UDP-N-acetylglucosamine pyrophosphorylase / glucosamine-1-phosphate N-acetyltransferase: KR75_08195.
4. N-Acetyl-alpha-D-glucosamine 1-phosphate => UDP-N-acetyl-alpha-D-glucosamine. UTP + N-Acetyl-alpha-D-glucosamine 1-phosphate <=> Diphosphate + UDP-N-acetyl-alpha-D-glucosamine (R00416, EC 2.7.7.23). Catalysed by bifunctional UDP-N-acetylglucosamine pyrophosphorylase / glucosamine-1-phosphate N-acetyltransferase: KR75_08195.
5. UDP-N-acetyl-alpha-D-glucosamine => UDP-N-acetyl-3-(1-carboxyvinyl)-D-glucosamine. Phosphoenolpyruvate + UDP-N-acetyl-alpha-D-glucosamine <=> UDP-N-acetyl-3-(1-carboxyvinyl)-D-glucosamine + Orthophosphate (R00660, EC 2.5.1.7). Catalysed by UDP-N-acetylglucosamine 1-carboxyvinyltransferase: KR75_05535.
6. UDP-N-acetyl-3-(1-carboxyvinyl)-D-glucosamine => UDP-N-acetylmuramate. UDP-N-acetylmuramate + NAD+ <=> UDP-N-acetyl-3-(1-carboxyvinyl)-D-glucosamine + NADH + H+ (R03191, EC 1.3.1.98). Catalysed by UDP-N-acetylmuramate dehydrogenase: KR75_09285. Alternatively: UDP-N-acetylmuramate + NADP+ <=> UDP-N-acetyl-3-(1-carboxyvinyl)-D-glucosamine + NADPH + H+ (R03192, EC 1.3.1.98). Catalysed by UDP-N-acetylmuramate dehydrogenase: KR75_09285.

## Reaction sequence 2
1. Sedoheptulose 7-phosphate <=> D-glycero-beta-D-manno-Heptose 7-phosphate (R05645, EC 5.3.1.28). Catalysed by D-sedoheptulose 7-phosphate isomerase: KR75_12985.
2. D-glycero-beta-D-manno-Heptose 7-phosphate => D-glycero-beta-D-manno-Heptose 1,7-bisphosphate. ATP + D-glycero-beta-D-manno-Heptose 7-phosphate <=> ADP + D-glycero-beta-D-manno-Heptose 1,7-bisphosphate (R05646, EC 2.7.1.167). Catalysed by D-beta-D-heptose 7-phosphate kinase / D-beta-D-heptose 1-phosphate adenosyltransferase: KR75_04815.
3. D-glycero-beta-D-manno-Heptose 1,7-bisphosphate => D-glycero-beta-D-manno-Heptose 1-phosphate. D-glycero-beta-D-manno-Heptose 1,7-bisphosphate + H2O <=> D-glycero-beta-D-manno-Heptose 1-phosphate + Orthophosphate (R05647, EC 3.1.3.82). Catalysed by D-glycero-D-manno-heptose 1,7-bisphosphate phosphatase: KR75_12865.
4. D-glycero-beta-D-manno-Heptose 1-phosphate => ADP-D-glycero-beta-D-manno-heptose. ATP + D-glycero-beta-D-manno-Heptose 1-phosphate <=> Diphosphate + ADP-D-glycero-beta-D-manno-heptose (R05644, EC 2.7.7.70). Catalysed by D-beta-D-heptose 7-phosphate kinase / D-beta-D-heptose 1-phosphate adenosyltransferase: KR75_04815.
5. ADP-D-glycero-beta-D-manno-heptose <=> ADP-L-glycero-beta-D-manno-heptose (R05176, EC 5.1.3.20). Catalysed by ADP-L-glycero-D-manno-heptose 6-epimerase: KR75_07420.

## Reaction sequence 3
1. D-Ribulose 5-phosphate => D-Arabinose 5-phosphate. D-Arabinose 5-phosphate <=> D-Ribulose 5-phosphate (R01530, EC 5.3.1.13). Catalysed by arabinose-5-phosphate isomerase: KR75_05575.
2. D-Arabinose 5-phosphate => 3-Deoxy-D-manno-octulosonate 8-phosphate. 3-Deoxy-D-manno-octulosonate 8-phosphate + Orthophosphate <=> Phosphoenolpyruvate + D-Arabinose 5-phosphate + H2O (R03254, EC 2.5.1.55). Catalysed by 2-dehydro-3-deoxyphosphooctonate aldolase (KDO 8-P synthase): KR75_24510.
3. 3-Deoxy-D-manno-octulosonate 8-phosphate => 3-Deoxy-D-manno-octulosonate. 3-Deoxy-D-manno-octulosonate 8-phosphate + H2O <=> 3-Deoxy-D-manno-octulosonate + Orthophosphate (R03350, EC 3.1.3.45). Catalysed by 3-deoxy-D-manno-octulosonate 8-phosphate phosphatase (KDO 8-P phosphatase): KR75_05580.
4. 3-Deoxy-D-manno-octulosonate => CMP-3-deoxy-D-manno-octulosonate. CTP + 3-Deoxy-D-manno-octulosonate <=> Diphosphate + CMP-3-deoxy-D-manno-octulosonate (R03351, EC 2.7.7.38). Catalysed by 3-deoxy-manno-octulosonate cytidylyltransferase (CMP-KDO synthetase): KR75_16880.

## Reaction sequence 4
1. UDP-glucose => UDP-glucuronate. UDP-glucose + H2O + 2 NAD+ <=> UDP-glucuronate + 2 NADH + 2 H+ (R00286, EC 1.1.1.22). Catalysed by UDPglucose 6-dehydrogenase: KR75_26315.
2. UDP-glucuronate => UDP-L-Ara4O. UDP-glucuronate + NAD+ <=> UDP-L-Ara4O + CO2 + NADH + H+ (R07658, EC 1.1.1.305). Catalysed by UDP-4-amino-4-deoxy-L-arabinose formyltransferase / UDP-glucuronic acid dehydrogenase (UDP-4-keto-hexauronic acid decarboxylating): KR75_06785.
3. UDP-L-Ara4O => UDP-L-Ara4N. UDP-L-Ara4O + L-Glutamate <=> UDP-L-Ara4N + 2-Oxoglutarate (R07659, EC 2.6.1.87). Catalysed by UDP-4-amino-4-deoxy-L-arabinose-oxoglutarate aminotransferase: KR75_06795.
4. UDP-L-Ara4N => UDP-L-Ara4FN. 10-Formyltetrahydrofolate + UDP-L-Ara4N <=> Tetrahydrofolate + UDP-L-Ara4FN (R07660, EC 2.1.2.13). Catalysed by UDP-4-amino-4-deoxy-L-arabinose formyltransferase / UDP-glucuronic acid dehydrogenase (UDP-4-keto-hexauronic acid decarboxylating): KR75_06785.
5. UDP-L-Ara4FN => Undecaprenyl phosphate alpha-L-Ara4FN. UDP-L-Ara4FN + di-trans,poly-cis-Undecaprenyl phosphate <=> Undecaprenyl phosphate alpha-L-Ara4FN + UDP (R07661, EC 2.4.2.53). Catalysed by undecaprenyl-phosphate 4-deoxy-4-formamido-L-arabinose transferase: KR75_06790.
6. Undecaprenyl phosphate alpha-L-Ara4FN => Undecaprenyl phosphate alpha-L-Ara4N. Undecaprenyl phosphate alpha-L-Ara4FN + H2O <=> Undecaprenyl phosphate alpha-L-Ara4N + Formate (R07662, EC 3.5.1.-). Catalysed by undecaprenyl phosphate-alpha-L-ara4FN deformylase: KR75_06780.

## Reaction sequence 5
1. D-Glucose 1-phosphate => dTDP-glucose. dTTP + D-Glucose 1-phosphate <=> Diphosphate + dTDP-glucose (R02328, EC 2.7.7.24). Catalysed by glucose-1-phosphate thymidylyltransferase: KR75_08975, KR75_26330.
2. dTDP-glucose => dTDP-4-oxo-6-deoxy-D-glucose. dTDP-glucose <=> dTDP-4-oxo-6-deoxy-D-glucose + H2O (R06513, EC 4.2.1.46). Catalysed by dTDP-glucose 4,6-dehydratase: KR75_08970, KR75_26335.
3. dTDP-4-oxo-6-deoxy-D-glucose <=> dTDP-4-dehydro-beta-L-rhamnose (R06514, EC 5.1.3.13). Catalysed by dTDP-4-dehydrorhamnose 3,5-epimerase: KR75_26320.
4. dTDP-4-dehydro-beta-L-rhamnose => dTDP-L-rhamnose. dTDP-L-rhamnose + NADP+ <=> dTDP-4-dehydro-beta-L-rhamnose + NADPH + H+ (R02777, EC 1.1.1.133). Catalysed by dTDP-4-dehydrorhamnose reductase: KR75_26325.

## Reaction sequence 6
1. D-Glucose 1-phosphate => dTDP-glucose. Reaction R02328 (KR75_08975, KR75_26330), as in step 1 of reaction sequence 5.
2. dTDP-glucose => dTDP-4-oxo-6-deoxy-D-glucose. Reaction R06513 (KR75_08970, KR75_26335), as in step 2 of reaction sequence 5.
3. dTDP-4-oxo-6-deoxy-D-glucose => dTDP-4-amino-4,6-dideoxy-D-galactose. dTDP-4-amino-4,6-dideoxy-D-galactose + 2-Oxoglutarate <=> dTDP-4-oxo-6-deoxy-D-glucose + L-Glutamate (R04438, EC 2.6.1.59). Catalysed by dTDP-4-amino-4,6-dideoxygalactose transaminase: KR75_08985.
4. dTDP-4-amino-4,6-dideoxy-D-galactose => dTDP-4-acetamido-4,6-dideoxy-alpha-D-galactose. Acetyl-CoA + dTDP-4-amino-4,6-dideoxy-D-galactose <=> CoA + dTDP-4-acetamido-4,6-dideoxy-alpha-D-galactose (R10142, EC 2.3.1.210). Catalysed by dTDP-4-amino-4,6-dideoxy-D-galactose acyltransferase: KR75_08980.

## Reaction sequence 7
1. alpha-D-Glucose => alpha-D-Glucose 6-phosphate. ATP + alpha-D-Glucose <=> ADP + alpha-D-Glucose 6-phosphate (R01786, EC 2.7.1.2). Catalysed by glucokinase: KR75_01240.
2. alpha-D-Glucose 6-phosphate => D-Glucose 1-phosphate. D-Glucose 1-phosphate <=> alpha-D-Glucose 6-phosphate (R00959, EC 5.4.2.2). Catalysed by phosphoglucomutase: KR75_15505.
3. D-Glucose 1-phosphate => UDP-glucose. UTP + D-Glucose 1-phosphate <=> Diphosphate + UDP-glucose (R00289, EC 2.7.7.9). Catalysed by UTP--glucose-1-phosphate uridylyltransferase: KR75_00035, KR75_24370.

## Reaction sequence 8
1. D-Fructose 6-phosphate <=> D-Mannose 6-phosphate. D-Mannose 6-phosphate <=> D-Fructose 6-phosphate (R00772, EC 5.3.1.8). Catalysed by mannose-6-phosphate isomerase: KR75_19945.
2. D-Mannose 6-phosphate <=> D-Mannose 1-phosphate (R01818, EC 5.4.2.8). Catalysed by phosphomannomutase: KR75_26300.
3. D-Mannose 1-phosphate => GDP-mannose. GTP + D-Mannose 1-phosphate <=> Diphosphate + GDP-mannose (R00885, EC 2.7.7.13). Catalysed by mannose-1-phosphate guanylyltransferase: KR75_26305.

## Reaction sequence 9
1. alpha-D-Galactose => alpha-D-Galactose 1-phosphate. ATP + alpha-D-Galactose <=> ADP + alpha-D-Galactose 1-phosphate (R01092, EC 2.7.1.6). Catalysed by galactokinase: KR75_15755.
2. alpha-D-Galactose 1-phosphate => UDP-alpha-D-galactose. UDP-glucose + alpha-D-Galactose 1-phosphate <=> D-Glucose 1-phosphate + UDP-alpha-D-galactose (R00955, EC 2.7.7.12). Catalysed by UDPglucose--hexose-1-phosphate uridylyltransferase: KR75_15760.

## Reaction sequence 10
1. UDP-N-acetyl-alpha-D-glucosamine <=> UDP-N-acetyl-D-mannosamine (R00420, EC 5.1.3.14). Catalysed by UDP-N-acetylglucosamine 2-epimerase (non-hydrolysing): KR75_08960.
2. UDP-N-acetyl-D-mannosamine => UDP-N-acetyl-D-mannosaminouronate. UDP-N-acetyl-D-mannosamine + 2 NAD+ + H2O <=> UDP-N-acetyl-D-mannosaminouronate + 2 NADH + 2 H+ (R03317, EC 1.1.1.336). Catalysed by UDP-N-acetyl-D-mannosaminuronic acid dehydrogenase: wecC (KR75_08965).

## Reaction sequence 11 (genes listed for only part of it)
1. Sedoheptulose 7-phosphate <=> D-glycero-alpha-D-manno-Heptose 7-phosphate (R09769, EC 5.3.1.28). Catalysed by D-sedoheptulose 7-phosphate isomerase: KR75_12985.
2. D-glycero-alpha-D-manno-Heptose 7-phosphate => D-glycero-alpha-D-manno-Heptose 1,7-bisphosphate. Reaction R09770. No gene is listed for this step.
3. D-glycero-alpha-D-manno-Heptose 1,7-bisphosphate => D-glycero-alpha-D-manno-Heptose 1-phosphate. D-glycero-alpha-D-manno-Heptose 1,7-bisphosphate + H2O <=> D-glycero-alpha-D-manno-Heptose 1-phosphate + Orthophosphate (R09771, EC 3.1.3.83). Catalysed by D-glycero-D-manno-heptose 1,7-bisphosphate phosphatase: KR75_12865.
4. D-glycero-alpha-D-manno-Heptose 1-phosphate => GDP-D-glycero-alpha-D-manno-heptose. Reaction R09772. No gene is listed for this step.

## Further reactions
- 1,6-Anhydro-N-acetyl-beta-muramate => N-Acetylmuramic acid 6-phosphate. ATP + 1,6-Anhydro-N-acetyl-beta-muramate + H2O <=> ADP + N-Acetylmuramic acid 6-phosphate (R12755, EC 2.7.1.170). Catalysed by anhydro-N-acetylmuramic acid kinase: KR75_22705.
- N-Acetyl-D-glucosamine => N-Acetyl-D-glucosamine 6-phosphate. ATP + N-Acetyl-D-glucosamine <=> ADP + N-Acetyl-D-glucosamine 6-phosphate (R01201, EC 2.7.1.59). Catalysed by N-acetylglucosamine kinase: KR75_17755.
- UDP-glucuronate <=> UDP-D-galacturonate (R01385, EC 5.1.3.6). Catalysed by UDP-glucuronate 4-epimerase: KR75_26310.
- UDP-glucose <=> UDP-alpha-D-galactose (R00291, EC 5.1.3.2). Catalysed by UDP-glucose 4-epimerase: KR75_15765.
- D-Glucose 1-phosphate => ADP-glucose. ATP + D-Glucose 1-phosphate <=> Diphosphate + ADP-glucose (R00948, EC 2.7.7.27). Catalysed by glucose-1-phosphate adenylyltransferase: KR75_06540.
- alpha-D-Glucose 6-phosphate <=> D-Fructose 6-phosphate (R13199, EC 5.3.1.9). Catalysed by glucose-6-phosphate isomerase: KR75_09605.
- D-Fructose => D-Fructose 6-phosphate. ATP + D-Fructose <=> ADP + D-Fructose 6-phosphate (R00760, EC 2.7.1.4). Catalysed by fructokinase: KR75_03005, KR75_13505, KR75_14425.

This pathway is Biosynthesis of nucleotide sugars - Klebsiella variicola DX120E.
KEGG pathway kvd01250
Class: Pathway map

## Modules complete in this genome
- CMP-KDO biosynthesis, ribulose-5P => CMP-KDO (M00063)
- ADP-LDmanHep biosynthesis, sedoheptulose-7P => ADP-LDmanHep (M00064)
- UDP-Glc biosynthesis, Glc => UDP-Glc (M00549)
- Und-P-alpha-L-Ara4N biosynthesis, UDP-Glc => UDP-L-Ara4FN => Und-P-alpha-L-Ara4N (M00761)
- UDP-Gal biosynthesis, Gal => UDP-Gal (M00554)
- dTDP-L-Rha biosynthesis, Glc-1P => dTDP-L-Rha (M00793)
- UDP-GlcNAc biosynthesis, prokaryotes, Fru-6P => UDP-GlcNAc (M00909)
- UDP-MurNAc biosynthesis, Fru-6P => UDP-MurNAc (M00995)
- UDP-GlcA/GalA biosynthesis, UDP-Glc => UDP-GlcA => UDP-GalA (M00999)
- UDP-ManNAcA biosynthesis, UDP-GlcNAc => UDP-ManNAcA (M01014)
- dTDP-D-Fuc4NAc biosynthesis, Glc-1P => dTDP-D-Fuc4NAc (M01025)
- GDP-Man biosynthesis, Fru-6P => GDP-Man (M01000)
